AGORA2 Acinetobacter sp RUH2624: Glycerophospholipid metabolism (part 1 of 2)
Organism: Acinetobacter sp RUH2624
181 reactions and 23 genes.

reaction | equation | compartment | EC | gene rule | PMID
AIHPDCOATA: 14-methyl-hexa-decanoyl-ACP[acyl-carrier-protein] transferase | 14-methyl-hexa-decanoyl-ACP + CoA ⇌ acyl carrier protein + fa12coa,Anteiso-C17:0 CoA Anteisoheptadecanoyl-CoA | cytosol | 2.3.1.180 | HMPREF0014_RS07160 | -
2MBCOATA: 2-methylbutanoyl-CoA[acyl-carrier-protein] transferase | 2-methylbutanoyl-CoA(4-) + acyl carrier protein ⇌ 2-methylbutanoyl-ACP,2-methylbutyryl-ACP + CoA | cytosol | 2.3.1.180 | HMPREF0014_RS07160 | -
AIPDCOATA: 12-methyl-tetra-decanoyl-ACP[acyl-carrier-protein] transferase | 12-methyl-tetra-decanoyl-ACP + CoA ⇌ acyl carrier protein + fa4coa,Anteiso-C15:0 CoA Anteisopentadecanoyl-CoA | cytosol | 2.3.1.180 | HMPREF0014_RS07160 | -
IBCOATA: 2-methylpropionyl-CoA[acyl-carrier-protein] transferase | acyl carrier protein + isobutyryl-CoA(4-) ⇌ 2-methylpropionyl-ACP,isobutyryl-ACP + CoA | cytosol | 2.3.1.180 | HMPREF0014_RS07160 | -
IHDCOATA: 14-methyl-pentadecanoyl-ACP[acyl-carrier-protein] transferase | 14-methyl-pentadecanoyl-ACP + CoA ⇌ acyl carrier protein + fa6coa,Iso-C16:0 CoA Isohexadecanoyl-CoA | cytosol | 2.3.1.180 | HMPREF0014_RS07160 | -
IHPDCOATA: 15-methyl-hexa-decanoyl-ACP[acyl-carrier-protein] transferase | 15-methyl-hexa-decanoyl-ACP + CoA ⇌ acyl carrier protein + fa11coa, Iso-C17:0 CoA Isoheptadecanoyl-CoA | cytosol | 2.3.1.180 | HMPREF0014_RS07160 | -
IPDCOATA: 13-methyl-tetra-decanoyl-ACP[acyl-carrier-protein] transferase | 13-methyl-tetra-decanoyl-ACP + CoA ⇌ acyl carrier protein + fa3coa,Iso-C15:0 CoA Isopentadecanoyl-CoA | cytosol | 2.3.1.180 | HMPREF0014_RS07160 | -
ITDCOATA: 12-methyl-tridecanoyl-ACP[acyl-carrier-protein] transferase | 12-methyl-tridecanoyl-ACP + CoA ⇌ acyl carrier protein + fa1coa,Iso-C14:0 CoA Isotetradecanoyl-CoA | cytosol | 2.3.1.180 | HMPREF0014_RS07160 | -
IVCOATA: 3-methylbutanoyl-CoA[acyl-carrier-protein] transferase | acyl carrier protein + Isovaleryl-CoA ⇌ 3-methylbutanoyl-ACP,isovaleryl-ACP + CoA | cytosol | 2.3.1.180 | HMPREF0014_RS07160 | -
PMTCOATA: hexadecanoyl-ACP[acyl-carrier-protein] transferase | CoA + Palmitoyl-ACP (n-C16:0ACP) ⇌ acyl carrier protein + Palmitoyl-CoA (n-C16:0CoA) | cytosol | 2.3.1.180 | HMPREF0014_RS07160 | -
STCOATA: stearyl-ACP[acyl-carrier-protein] transferase | CoA + Octadecanoyl-ACP (n-C18:0ACP) ⇌ acyl carrier protein + Stearoyl-CoA (n-C18:0CoA) | cytosol | 2.3.1.180 | HMPREF0014_RS07160 | -
TDCOATA: tetradecanoyl-ACP[acyl-carrier-protein] transferase | CoA + Myristoyl-ACP (n-C14:0ACP) ⇌ acyl carrier protein + Tetradecanoyl-CoA (n-C14:0CoA) | cytosol | 2.3.1.180 | HMPREF0014_RS07160 | -
ACOAAGPAT140: myristoyl-1-acylglycerol-3-phosphate O-acyltransferase | 1-tetradecanoyl-sn-glycerol 3-phosphate + Tetradecanoyl-CoA (n-C14:0CoA) → CoA + 1,2-ditetradecanoyl-sn-glycerol 3-phosphate | cytosol | 2.3.1.51 | HMPREF0014_RS18595 or HMPREF0014_RS17545 | -
DASYN140: CDP-diacylglycerol synthetase (n-C14:0) | CTP + H+ + 1,2-ditetradecanoyl-sn-glycerol 3-phosphate → CDP-1,2-ditetradecanoylglycerol + Diphosphate | cytosol | 2.7.7.41 | HMPREF0014_RS13150 | -
PGSA140: Phosphatidylglycerol synthase (n-C14:0) | CDP-1,2-ditetradecanoylglycerol + Glycerol 3-phosphate → CMP + H+ + Phosphatidylglycerophosphate (ditetradecanoyl, n-C14:0) | cytosol | 2.7.8.5 | HMPREF0014_RS23720 | -
PGPP140: phosphatidylglycerol phosphate phosphatase (n-C14:0) | H2O + Phosphatidylglycerophosphate (ditetradecanoyl, n-C14:0) → Phosphatidylglycerol (ditetradecanoyl, n-C14:0) + phosphate | cytosol | 3.1.3.27 | HMPREF0014_RS20675 | -
CLPNS140: myristoyl-cardiolipin synthase | 2 Phosphatidylglycerol (ditetradecanoyl, n-C14:0) ⇌ cardiolipin (tetratetradecanoyl, n-C14:0) + Glycerol | cytosol | 2.7.8.- | HMPREF0014_RS18590 or HMPREF0014_RS12010 | -
CLPNS160: palmitoyl-cardiolipin synthase | 2 Phosphatidylglycerol (dihexadecanoyl, n-C16:0) ⇌ cardiolipin (tetrahexadecanoyl, n-C16:0) + Glycerol | cytosol | 2.7.8.- | HMPREF0014_RS18590 or HMPREF0014_RS12010 | -
CLPNS180: stearoyl-cardiolipin synthase | 2 Phosphatidylglycerol (dioctadecanoyl, n-C18:0) ⇌ cardiolipin (tetraoctadecanoyl, n-C18:0) + Glycerol | cytosol | 2.7.8.- | HMPREF0014_RS12010 or HMPREF0014_RS18590 | -
CLPNSAI15: anteisopentadecanoyl-cardiolipin synthase | 2 Phosphatidylglycerol (12-methyl-tetradecanoyl, anteiso-C15) ⇌ cardiolipin (12-methyl-tetradecanoyl, anteiso-C15) + Glycerol | cytosol | 2.7.8.- | HMPREF0014_RS12010 or HMPREF0014_RS18590 | -
CLPNSAI17: anteisoheptadecanoyl-cardiolipin synthase | 2 Phosphatidylglycerol (14-methyl-hexadecanoyl, anteiso-C17) ⇌ cardiolipin (14-methyl-hexadecanoyl, anteiso-C17) + Glycerol | cytosol | 2.7.8.- | HMPREF0014_RS12010 or HMPREF0014_RS18590 | -
CLPNSI14: isotetradecanoyl-cardiolipin synthase | 2 Phosphatidylglycerol (12-methyltridecanoyl, iso-C14) ⇌ cardiolipin (12-methyl-tridecanoyl, iso-C14) + Glycerol | cytosol | 2.7.8.- | HMPREF0014_RS12010 or HMPREF0014_RS18590 | -
CLPNSI15: isopentadecanoyl-cardiolipin synthase | 2 Phosphatidylglycerol (13-methyltetradecanoyl, iso-C15) ⇌ cardiolipin (13-methyl-tetradecanoyl, iso-C15) + Glycerol | cytosol | 2.7.8.- | HMPREF0014_RS18590 or HMPREF0014_RS12010 | -
CLPNSI16: isohexadecanoyl-cardiolipin synthase | 2 Phosphatidylglycerol (14-methylpentadecanoyl, iso-C16) ⇌ cardiolipin (14-methyl-pentadecanoyl, iso-C16) + Glycerol | cytosol | 2.7.8.- | HMPREF0014_RS12010 or HMPREF0014_RS18590 | -
CLPNSI17: isoheptadecanoyl-cardiolipin synthase | 2 Phosphatidylglycerol (15-methyl-hexadecanoyl, iso-C17) ⇌ cardiolipin (15-methyl-hexadecanoyl, iso-C17) + Glycerol | cytosol | 2.7.8.- | HMPREF0014_RS12010 or HMPREF0014_RS18590 | -
GLYK: Glycerol Kinase | ATP + Glycerol → ADP + Glycerol 3-phosphate + H+ | cytosol | 2.7.1.30 | HMPREF0014_RS17105 | -
G3PAT120: glycerol-3-phosphate acyltransferase (C12:0) | Dodecanoyl-ACP (n-C12:0ACP) + Glycerol 3-phosphate → 1-acyl-sn-glycerol 3-phosphate(2-) + acyl carrier protein | cytosol | 2.3.1.15 | HMPREF0014_RS19120 | -
AGPAT120: 1-tetradecanoyl-sn-glycerol 3-phosphate O-acyltransferase (n-C12:0) | 1-acyl-sn-glycerol 3-phosphate(2-) + Dodecanoyl-ACP (n-C12:0ACP) → acyl carrier protein + 1,2-didodecanoyl-sn-glycerol 3-phosphate | cytosol | 2.3.1.51 | HMPREF0014_RS18595 or HMPREF0014_RS17545 | -
DASYN120: CDP-diacylglycerol synthetase (n-C12:0) | CTP + H+ + 1,2-didodecanoyl-sn-glycerol 3-phosphate → CDP-1,2-didodecanoylglycerol + Diphosphate | cytosol | 2.7.7.41 | HMPREF0014_RS13150 | -
PGSA120: Phosphatidylglycerol synthase (n-C12:0) | CDP-1,2-didodecanoylglycerol + Glycerol 3-phosphate → CMP + H+ + Phosphatidylglycerophosphate (didodecanoyl, n-C12:0) | cytosol | 2.7.8.5 | HMPREF0014_RS23720 | -
PGPP120: phosphatidylglycerol phosphate phosphatase (n-C14:0) | H2O + Phosphatidylglycerophosphate (didodecanoyl, n-C12:0) → Phosphatidylglycerol (didodecanoyl, n-C12:0) + phosphate | cytosol | 3.1.3.27 | HMPREF0014_RS20675 | -
PSSA120: Phosphatidylserine syntase (n-C12:0) | CDP-1,2-didodecanoylglycerol + L-serine → CMP + H+ + phosphatidylserine (didodecanoyl, n-C12:0) | cytosol | 2.7.8.8 | HMPREF0014_RS18745 | -
PSD120: Phosphatidylserine decarboxylase (n-C12:0) | H+ + phosphatidylserine (didodecanoyl, n-C12:0) → CO2 + phosphatidylethanolamine (didodecanoyl, n-C12:0) | cytosol | 4.1.1.65 | HMPREF0014_RS20615 | -
LPLIPAL1A120: Lysophospholipase L1 (2-acylglycerophosphotidate, n-C12:0) | 1-acyl-sn-glycerol 3-phosphate(2-) + H2O → laurate + Glycerol 3-phosphate + H+ | cytosol | 3.1.1.5 | HMPREF0014_RS15665 or HMPREF0014_RS14225 or HMPREF0014_RS15445 or HMPREF0014_RS13890 | -
G3PAT140: glycerol-3-phosphate acyltransferase (C14:0) | Glycerol 3-phosphate + Myristoyl-ACP (n-C14:0ACP) → 1-tetradecanoyl-sn-glycerol 3-phosphate + acyl carrier protein | cytosol | 2.3.1.15 | HMPREF0014_RS19120 | -
AGPAT140: 1-tetradecanoyl-sn-glycerol 3-phosphate O-acyltransferase (n-C14:0) | 1-tetradecanoyl-sn-glycerol 3-phosphate + Myristoyl-ACP (n-C14:0ACP) → acyl carrier protein + 1,2-ditetradecanoyl-sn-glycerol 3-phosphate | cytosol | 2.3.1.51 | HMPREF0014_RS17545 or HMPREF0014_RS18595 | -
LPLIPAL1A140: Lysophospholipase L1 (2-acylglycerophosphotidate, n-C14:0) | 1-tetradecanoyl-sn-glycerol 3-phosphate + H2O → Glycerol 3-phosphate + H+ + tetradecanoate (n-C14:0) | cytosol | 3.1.1.5 | HMPREF0014_RS13890 or HMPREF0014_RS14225 or HMPREF0014_RS15445 or HMPREF0014_RS15665 | -
G3PAT141: glycerol-3-phosphate acyltransferase (C14:1) | Glycerol 3-phosphate + cis-tetradec-7-enoyl-[acyl-carrier protein] (n-C14:1) → 1-tetradec-7-enoyl-sn-glycerol 3-phosphate + acyl carrier protein | cytosol | 2.3.1.15 | HMPREF0014_RS19120 | -
AGPAT141: 1-tetradec-7-enoyl-sn-glycerol 3-phosphate O-acyltransferase (n-C14:1) | 1-tetradec-7-enoyl-sn-glycerol 3-phosphate + cis-tetradec-7-enoyl-[acyl-carrier protein] (n-C14:1) → acyl carrier protein + 1,2-ditetradec-7-enoyl-sn-glycerol 3-phosphate | cytosol | 2.3.1.51 | HMPREF0014_RS17545 or HMPREF0014_RS18595 | -
DASYN141: CDP-diacylglycerol synthetase (n-C14:1) | CTP + H+ + 1,2-ditetradec-7-enoyl-sn-glycerol 3-phosphate → CDP-1,2-ditetradec-7-enoylglycerol + Diphosphate | cytosol | 2.7.7.41 | HMPREF0014_RS13150 | -
PGSA141: Phosphatidylglycerol synthase (n-C14:1) | CDP-1,2-ditetradec-7-enoylglycerol + Glycerol 3-phosphate → CMP + H+ + Phosphatidylglycerophosphate (ditetradec-7-enoyl, n-C14:1) | cytosol | 2.7.8.5 | HMPREF0014_RS23720 | -
PGPP141: phosphatidylglycerol phosphate phosphatase (n-C14:1) | H2O + Phosphatidylglycerophosphate (ditetradec-7-enoyl, n-C14:1) → Phosphatidylglycerol (ditetradec-7-enoyl, n-C14:1) + phosphate | cytosol | 3.1.3.27 | HMPREF0014_RS20675 | -
PSSA141: Phosphatidylserine syntase (n-C14:1) | CDP-1,2-ditetradec-7-enoylglycerol + L-serine → CMP + H+ + phosphatidylserine (ditetradec-7-enoyl, n-C14:1) | cytosol | 2.7.8.8 | HMPREF0014_RS18745 | -
PSD141: Phosphatidylserine decarboxylase (n-C14:1) | H+ + phosphatidylserine (ditetradec-7-enoyl, n-C14:1) → CO2 + phosphatidylethanolamine (ditetradec-7-enoyl, n-C14:1) | cytosol | 4.1.1.65 | HMPREF0014_RS20615 | -
LPLIPAL1A141: Lysophospholipase L1 (2-acylglycerophosphotidate, n-C14:1) | 1-tetradec-7-enoyl-sn-glycerol 3-phosphate + H2O → Glycerol 3-phosphate + H+ + tetradecenoate (n-C14:1) | cytosol | 3.1.1.5 | HMPREF0014_RS15665 or HMPREF0014_RS13890 or HMPREF0014_RS15445 or HMPREF0014_RS14225 | -
G3PAT160: glycerol-3-phosphate acyltransferase (C16:0) | Glycerol 3-phosphate + Palmitoyl-ACP (n-C16:0ACP) → 1-hexadecanoyl-sn-glycerol 3-phosphate + acyl carrier protein | cytosol | 2.3.1.15 | HMPREF0014_RS19120 | -
ACOAAGPAT160: palmitoyl-1-acylglycerol-3-phosphate O-acyltransferase | 1-hexadecanoyl-sn-glycerol 3-phosphate + Palmitoyl-CoA (n-C16:0CoA) → CoA + 1,2-dihexadecanoyl-sn-glycerol 3-phosphate | cytosol | 2.3.1.51 | HMPREF0014_RS17545 or HMPREF0014_RS18595 | -
DASYN160: CDP-diacylglycerol synthetase (n-C16:0) | CTP + H+ + 1,2-dihexadecanoyl-sn-glycerol 3-phosphate → CDP-1,2-dihexadecanoylglycerol + Diphosphate | cytosol | 2.7.7.41 | HMPREF0014_RS13150 | -
PGSA160: Phosphatidylglycerol synthase (n-C16:0) | CDP-1,2-dihexadecanoylglycerol + Glycerol 3-phosphate → CMP + H+ + Phosphatidylglycerophosphate (dihexadecanoyl, n-C16:0) | cytosol | 2.7.8.5 | HMPREF0014_RS23720 | -
PGPP160: phosphatidylglycerol phosphate phosphatase (n-C16:0) | H2O + Phosphatidylglycerophosphate (dihexadecanoyl, n-C16:0) → Phosphatidylglycerol (dihexadecanoyl, n-C16:0) + phosphate | cytosol | 3.1.3.27 | HMPREF0014_RS20675 | -
PSSA160: Phosphatidylserine syntase (n-C16:0) | CDP-1,2-dihexadecanoylglycerol + L-serine → CMP + H+ + phosphatidylserine (dihexadecanoyl, n-C16:0) | cytosol | 2.7.8.8 | HMPREF0014_RS18745 | -
PSD160: Phosphatidylserine decarboxylase (n-C16:0) | H+ + phosphatidylserine (dihexadecanoyl, n-C16:0) → CO2 + phosphatidylethanolamine (dihexadecanoyl, n-C16:0) | cytosol | 4.1.1.65 | HMPREF0014_RS20615 | -
AGPAT160: 1-hexadecanoyl-sn-glycerol 3-phosphate O-acyltransferase (n-C16:0) | 1-hexadecanoyl-sn-glycerol 3-phosphate + Palmitoyl-ACP (n-C16:0ACP) → acyl carrier protein + 1,2-dihexadecanoyl-sn-glycerol 3-phosphate | cytosol | 2.3.1.51 | HMPREF0014_RS17545 or HMPREF0014_RS18595 | -
LPLIPAL1A160: Lysophospholipase L1 (2-acylglycerophosphotidate, n-C16:0) | 1-hexadecanoyl-sn-glycerol 3-phosphate + H2O → Glycerol 3-phosphate + H+ + Hexadecanoate (n-C16:0) | cytosol | 3.1.1.5 | HMPREF0014_RS14225 or HMPREF0014_RS15445 or HMPREF0014_RS13890 or HMPREF0014_RS15665 | -
G3PAT161: glycerol-3-phosphate acyltransferase (C16:1) | Glycerol 3-phosphate + cis-hexadec-9-enoyl-[acyl-carrier protein] (n-C16:1) → 1-hexadec-9-enoyl-sn-glycerol 3-phosphate + acyl carrier protein | cytosol | 2.3.1.15 | HMPREF0014_RS19120 | -
AGPAT161: 1-hexadec-7-enoyl-sn-glycerol 3-phosphate O-acyltransferase (n-C16:1) | 1-hexadec-9-enoyl-sn-glycerol 3-phosphate + cis-hexadec-9-enoyl-[acyl-carrier protein] (n-C16:1) → acyl carrier protein + 1,2-dihexadec-9-enoyl-sn-glycerol 3-phosphate | cytosol | 2.3.1.51 | HMPREF0014_RS18595 or HMPREF0014_RS17545 | -
DASYN161: CDP-diacylglycerol synthetase (n-C16:1) | CTP + H+ + 1,2-dihexadec-9-enoyl-sn-glycerol 3-phosphate → CDP-1,2-dihexadec-9-enoylglycerol + Diphosphate | cytosol | 2.7.7.41 | HMPREF0014_RS13150 | -
PGSA161: Phosphatidylglycerol synthase (n-C16:1) | CDP-1,2-dihexadec-9-enoylglycerol + Glycerol 3-phosphate → CMP + H+ + Phosphatidylglycerophosphate (dihexadec-9-enoyl, n-C16:1) | cytosol | 2.7.8.5 | HMPREF0014_RS23720 | -
PGPP161: phosphatidylglycerol phosphate phosphatase (n-C16:1) | H2O + Phosphatidylglycerophosphate (dihexadec-9-enoyl, n-C16:1) → Phosphatidylglycerol (dihexadec-9-enoyl, n-C16:1) + phosphate | cytosol | 3.1.3.27 | HMPREF0014_RS20675 | -
PSSA161: Phosphatidylserine syntase (n-C16:1) | CDP-1,2-dihexadec-9-enoylglycerol + L-serine → CMP + H+ + phosphatidylserine (dihexadec-9-enoyl, n-C16:1) | cytosol | 2.7.8.8 | HMPREF0014_RS18745 | -
PSD161: Phosphatidylserine decarboxylase (n-C16:1) | H+ + phosphatidylserine (dihexadec-9-enoyl, n-C16:1) → CO2 + phosphatidylethanolamine (dihexadec-9enoyl, n-C16:1) | cytosol | 4.1.1.65 | HMPREF0014_RS20615 | -
LPLIPAL1A161: Lysophospholipase L1 (2-acylglycerophosphotidate, n-C16:1) | 1-hexadec-9-enoyl-sn-glycerol 3-phosphate + H2O → Glycerol 3-phosphate + H+ + Hexadecenoate (n-C16:1) | cytosol | 3.1.1.5 | HMPREF0014_RS15665 or HMPREF0014_RS13890 or HMPREF0014_RS15445 or HMPREF0014_RS14225 | -
G3PAT180: glycerol-3-phosphate acyltransferase (C18:0) | Glycerol 3-phosphate + Octadecanoyl-ACP (n-C18:0ACP) → 1-octadecanoyl-sn-glycerol 3-phosphate + acyl carrier protein | cytosol | 2.3.1.15 | HMPREF0014_RS19120 | -
ACOAAGPAT180: stearoyl-1-acylglycerol-3-phosphate O-acyltransferase | 1-octadecanoyl-sn-glycerol 3-phosphate + Stearoyl-CoA (n-C18:0CoA) → CoA + 1,2-dioctadecanoyl-sn-glycerol 3-phosphate | cytosol | 2.3.1.51 | HMPREF0014_RS17545 or HMPREF0014_RS18595 | -
DASYN180: CDP-diacylglycerol synthetase (n-C18:0) | CTP + H+ + 1,2-dioctadecanoyl-sn-glycerol 3-phosphate → CDP-1,2-dioctadecanoylglycerol + Diphosphate | cytosol | 2.7.7.41 | HMPREF0014_RS13150 | -
PGSA180: Phosphatidylglycerol synthase (n-C18:0) | CDP-1,2-dioctadecanoylglycerol + Glycerol 3-phosphate → CMP + H+ + Phosphatidylglycerophosphate (dioctadecanoyl, n-C18:0) | cytosol | 2.7.8.5 | HMPREF0014_RS23720 | -
PGPP180: phosphatidylglycerol phosphate phosphatase (n-C18:0) | H2O + Phosphatidylglycerophosphate (dioctadecanoyl, n-C18:0) → Phosphatidylglycerol (dioctadecanoyl, n-C18:0) + phosphate | cytosol | 3.1.3.27 | HMPREF0014_RS20675 | -
PSSA180: Phosphatidylserine syntase (n-C18:0) | CDP-1,2-dioctadecanoylglycerol + L-serine → CMP + H+ + phosphatidylserine (dioctadecanoyl, n-C18:0) | cytosol | 2.7.8.8 | HMPREF0014_RS18745 | -
PSD180: Phosphatidylserine decarboxylase (n-C18:0) | H+ + phosphatidylserine (dioctadecanoyl, n-C18:0) → CO2 + phosphatidylethanolamine (dioctadecanoyl, n-C18:0) | cytosol | 4.1.1.65 | HMPREF0014_RS20615 | -
AGPAT180: 1-octadecanoyl-sn-glycerol 3-phosphate O-acyltransferase (n-C18:0) | 1-octadecanoyl-sn-glycerol 3-phosphate + Octadecanoyl-ACP (n-C18:0ACP) → acyl carrier protein + 1,2-dioctadecanoyl-sn-glycerol 3-phosphate | cytosol | 2.3.1.51 | HMPREF0014_RS17545 or HMPREF0014_RS18595 | -
LPLIPAL1A180: Lysophospholipase L1 (2-acylglycerophosphotidate, n-C18:0) | 1-octadecanoyl-sn-glycerol 3-phosphate + H2O → Glycerol 3-phosphate + H+ + octadecanoate (n-C18:0) | cytosol | 3.1.1.5 | HMPREF0014_RS13890 or HMPREF0014_RS15445 or HMPREF0014_RS14225 or HMPREF0014_RS15665 | -
G3PAT181: glycerol-3-phosphate acyltransferase (C18:1) | Glycerol 3-phosphate + cis-octadec-11-enoyl-[acyl-carrier protein] (n-C18:1) → 1-octadec-11-enoyl-sn-glycerol 3-phosphate + acyl carrier protein | cytosol | 2.3.1.15 | HMPREF0014_RS19120 | -
AGPAT181: 1-octadec-7-enoyl-sn-glycerol 3-phosphate O-acyltransferase (n-C18:1) | 1-octadec-11-enoyl-sn-glycerol 3-phosphate + cis-octadec-11-enoyl-[acyl-carrier protein] (n-C18:1) → acyl carrier protein + 1,2-dioctadec-11-enoyl-sn-glycerol 3-phosphate | cytosol | 2.3.1.51 | HMPREF0014_RS18595 or HMPREF0014_RS17545 | -
DASYN181: CDP-diacylglycerol synthetase (n-C18:1) | CTP + H+ + 1,2-dioctadec-11-enoyl-sn-glycerol 3-phosphate → CDP-1,2-dioctadec-11-enoylglycerol + Diphosphate | cytosol | 2.7.7.41 | HMPREF0014_RS13150 | -
PGSA181: Phosphatidylglycerol synthase (n-C18:1) | CDP-1,2-dioctadec-11-enoylglycerol + Glycerol 3-phosphate → CMP + H+ + Phosphatidylglycerophosphate (dioctadec-11-enoyl, n-C18:1) | cytosol | 2.7.8.5 | HMPREF0014_RS23720 | -
PGPP181: phosphatidylglycerol phosphate phosphatase (n-C18:1) | H2O + Phosphatidylglycerophosphate (dioctadec-11-enoyl, n-C18:1) → Phosphatidylglycerol (dioctadec-11-enoyl, n-C18:1) + phosphate | cytosol | 3.1.3.27 | HMPREF0014_RS20675 | -
PSSA181: Phosphatidylserine syntase (n-C18:1) | CDP-1,2-dioctadec-11-enoylglycerol + L-serine → CMP + H+ + phosphatidylserine (dioctadec-11-enoyl, n-C18:1) | cytosol | 2.7.8.8 | HMPREF0014_RS18745 | -
PSD181: Phosphatidylserine decarboxylase (n-C18:1) | H+ + phosphatidylserine (dioctadec-11-enoyl, n-C18:1) → CO2 + phosphatidylethanolamine (dioctadec-11-enoyl, n-C18:1) | cytosol | 4.1.1.65 | HMPREF0014_RS20615 | -
LPLIPAL1A181: Lysophospholipase L1 (2-acylglycerophosphotidate, n-C18:1) | 1-octadec-11-enoyl-sn-glycerol 3-phosphate + H2O → Glycerol 3-phosphate + H+ + octadecenoate (n-C18:1) | cytosol | 3.1.1.5 | HMPREF0014_RS15665 or HMPREF0014_RS13890 or HMPREF0014_RS14225 or HMPREF0014_RS15445 | -
G3PATAI15: anteisopentadecanoyl-glycerol-3-phosphate O-acyltransferase | fa4coa,Anteiso-C15:0 CoA Anteisopentadecanoyl-CoA + Glycerol 3-phosphate + H+ → 1-anteisopentadecanoyl-sn-glycerol 3-phosphate (12-methyl-tetradecanoyl, anteiso-C15) + CoA | cytosol | 2.3.1.15 | HMPREF0014_RS19120 | -
ACOAAGPATAI15: anteisopentadecanoyl-1-acylglycerol-3-phosphate O-acyltransferase | 1-anteisopentadecanoyl-sn-glycerol 3-phosphate (12-methyl-tetradecanoyl, anteiso-C15) + fa4coa,Anteiso-C15:0 CoA Anteisopentadecanoyl-CoA → CoA + H+ + 1,2-dianteisopentadecanoyl-sn-glycerol 3-phosphate (12-methyl-tetradecanoyl, anteiso-C15) | cytosol | 2.3.1.51 | HMPREF0014_RS18595 or HMPREF0014_RS17545 | -
DASYNAI15: anteisopentadecanoyl-phosphatidate cytidylyltransferase | CTP + H+ + 1,2-dianteisopentadecanoyl-sn-glycerol 3-phosphate (12-methyl-tetradecanoyl, anteiso-C15) → CDP-1,2-dianteisopentadecanoylglycerol (12-methyl-tetradecanoyl, anteiso-C15) + Diphosphate | cytosol | 2.7.7.41 | HMPREF0014_RS13150 | -
PGSAAI15: anteisopentadecanoyl-CDPdiacylglycerolsn-glycerol-3-phosphate 3-phosphatidyltransferase | CDP-1,2-dianteisopentadecanoylglycerol (12-methyl-tetradecanoyl, anteiso-C15) + Glycerol 3-phosphate → CMP + H+ + Phosphatidylglycerophosphate (12-methyl-tetradecanoyl, anteiso-C15) | cytosol | 2.7.8.5 | HMPREF0014_RS23720 | -
PGPPAI15: anteisopentadecanoyl-Phosphatidylglycerophosphate phosphohydrolase | H2O + Phosphatidylglycerophosphate (12-methyl-tetradecanoyl, anteiso-C15) → Phosphatidylglycerol (12-methyl-tetradecanoyl, anteiso-C15) + phosphate | cytosol | 3.1.3.27 | HMPREF0014_RS20675 | -
PSSAAI15: anteisopentadecanoyl-CDPdiacylglycerol-serine O-phosphatidyltransferase | CDP-1,2-dianteisopentadecanoylglycerol (12-methyl-tetradecanoyl, anteiso-C15) + L-serine → CMP + H+ + Phosphatidylserine (12-methyl-tetradecanoyl, anteiso-C15) | cytosol | 2.7.8.8 | HMPREF0014_RS18745 | -
PSDAI15: anteisopentadecanoyl-phosphatidylserine decarboxylase | H+ + Phosphatidylserine (12-methyl-tetradecanoyl, anteiso-C15) → CO2 + Phosphatidylethanolamine (12-methyl-tetradecanoyl, anteiso-C15) | cytosol | 4.1.1.65 | HMPREF0014_RS20615 | -
G3PATAI17: anteisoheptadecanoyl-glycerol-3-phosphate O-acyltransferase | fa12coa,Anteiso-C17:0 CoA Anteisoheptadecanoyl-CoA + Glycerol 3-phosphate → 1-anteisoheptadecanoyl-sn-glycerol 3-phosphate (14-methyl-hexadecanoyl, anteiso-C17) + CoA | cytosol | 2.3.1.15 | HMPREF0014_RS19120 | -
ACOAAGPATAI17: anteisoheptadecanoyl-1-acylglycerol-3-phosphate O-acyltransferase | 1-anteisoheptadecanoyl-sn-glycerol 3-phosphate (14-methyl-hexadecanoyl, anteiso-C17) + fa12coa,Anteiso-C17:0 CoA Anteisoheptadecanoyl-CoA → CoA + 1,2-dianteisoheptadecanoyl-sn-glycerol 3-phosphate (14-methyl-hexadecanoyl, anteiso-C17) | cytosol | 2.3.1.51 | HMPREF0014_RS17545 or HMPREF0014_RS18595 | -
DASYNAI17: anteisoheptadecanoyl-phosphatidate cytidylyltransferase | CTP + H+ + 1,2-dianteisoheptadecanoyl-sn-glycerol 3-phosphate (14-methyl-hexadecanoyl, anteiso-C17) → CDP-1,2-dianteisoheptadecanoylglycerol (14-methyl-hexadecanoyl, anteiso-C17) + Diphosphate | cytosol | 2.7.7.41 | HMPREF0014_RS13150 | -
PGSAAI17: anteisoheptadecanoyl-CDPdiacylglycerolsn-glycerol-3-phosphate 3-phosphatidyltransferase | CDP-1,2-dianteisoheptadecanoylglycerol (14-methyl-hexadecanoyl, anteiso-C17) + Glycerol 3-phosphate → CMP + H+ + Phosphatidylglycerophosphate (14-methyl-hexadecanoyl, anteiso-C17) | cytosol | 2.7.8.5 | HMPREF0014_RS23720 | -
PGPPAI17: anteisoheptadecanoyl-Phosphatidylglycerophosphate phosphohydrolase | H2O + Phosphatidylglycerophosphate (14-methyl-hexadecanoyl, anteiso-C17) → Phosphatidylglycerol (14-methyl-hexadecanoyl, anteiso-C17) + phosphate | cytosol | 3.1.3.27 | HMPREF0014_RS20675 | -
PSSAAI17: anteisoheptadecanoyl-CDPdiacylglycerol-serine O-phosphatidyltransferase | CDP-1,2-dianteisoheptadecanoylglycerol (14-methyl-hexadecanoyl, anteiso-C17) + L-serine → CMP + H+ + Phosphatidylserine (14-methyl-hexadecanoyl, anteiso-C17) | cytosol | 2.7.8.8 | HMPREF0014_RS18745 | -
PSDAI17: anteisoheptadecanoyl-phosphatidylserine decarboxylase | H+ + Phosphatidylserine (14-methyl-hexadecanoyl, anteiso-C17) → CO2 + Phosphatidylethanolamine (14-methyl-hexadecanoyl, anteiso-C17) | cytosol | 4.1.1.65 | HMPREF0014_RS20615 | -
G3PATI14: isotetradecanoyl-glycerol-3-phosphate O-acyltransferase | Glycerol 3-phosphate + H+ + fa1coa,Iso-C14:0 CoA Isotetradecanoyl-CoA → 1-isotetradecanoyl-sn-glycerol 3-phosphate (12-methyl-tridecanoyl, iso-C14) + CoA | cytosol | 2.3.1.15 | HMPREF0014_RS19120 | -
ACOAAGPATI14: isotetradecanoyl-1-acylglycerol-3-phosphate O-acyltransferase | 1-isotetradecanoyl-sn-glycerol 3-phosphate (12-methyl-tridecanoyl, iso-C14) + fa1coa,Iso-C14:0 CoA Isotetradecanoyl-CoA → CoA + H+ + 1,2-diisotetradecanoyl-sn-glycerol 3-phosphate (12-methyl-tridecanoyl, iso-C14) | cytosol | 2.3.1.51 | HMPREF0014_RS17545 or HMPREF0014_RS18595 | -